Lactobacillus kefiranofaciens strain ATCC 43761 (Tjmoutinho/Lactobacillus): Fatty acid biosynthesis
Organism: Lactobacillus kefiranofaciens
18 reactions and 5 genes.
The model file names no subsystems; reactions are grouped by the subsystem or pathway that their identifiers have in BiGG, VMH, KEGG or MetaCyc, so a group may be only a fragment of its pathway.

1. Dodecanoyl-[acyl-carrier protein]:malonyl-CoA C-acyltransferase(decarboxylating, oxoacyl- and enoyl-reducing) (rxn05324_c), EC 1.3.1.9, 2.3.1.86
   NADH + 2 H+ + (2E)-Dodecenoyl-[acp] -> NAD + Dodecanoyl-ACP  (cytosol)
   Genes: 267818_._5_._peg_._1810

2. dodecanoyl-[acyl-carrier-protein]:malonyl-[acyl-carrier-protein] C-acyltransferase (decarboxylating) (rxn05345_c), EC 2.3.1.179, 2.3.1.180, 2.3.1.41
   Dodecanoyl-ACP + Malonyl-acyl-carrierprotein- -> CO2 + 3-oxotetradecanoyl-acp + ACP  (cytosol)
   Genes: (267818_._5_._peg_._1816 or 267818_._5_._peg_._2328) and 267818_._5_._peg_._1820

3. [Acyl-carrier-protein] acetyltransferase (rxn05458_c)
   CoA + H+ + hexadecanoyl-acp <-> Palmitoyl-CoA + ACP  (cytosol)
   Genes: 267818_._5_._peg_._1818

4. Malonyl-CoA:[acyl-carrier-protein] S-malonyltransferase (rxn05465_c), EC 2.3.1.39, 2.3.1.85, 2.3.1.86
   H+ + Malonyl-CoA + ACP <-> CoA + Malonyl-acyl-carrierprotein-  (cytosol)
   Genes: 267818_._5_._peg_._1818

5. butyryl-[acyl-carrier protein]:malonyl-[acyl-carrier-protein] C-acyltransferase (decarboxylating) (rxn05346_c), EC 2.3.1.179, 2.3.1.180, 2.3.1.41
   Butyryl-ACP + Malonyl-acyl-carrierprotein- -> CO2 + 3-Oxohexanoyl-[acp] + ACP  (cytosol)
   Genes: (267818_._5_._peg_._1816 or 267818_._5_._peg_._2328) and 267818_._5_._peg_._1820

6. acetyl-CoA:[acyl-carrier-protein] S-acetyltransferase (rxn05349_c), EC 2.3.1.179, 2.3.1.180, 2.3.1.38
   Acetyl-CoA + ACP <-> CoA + Acetyl-ACP  (cytosol)
   Genes: (267818_._5_._peg_._1816 or 267818_._5_._peg_._2328) and 267818_._5_._peg_._1820

7. Acyl-[acyl-carrier-protein]:malonyl-[acyl-carrier-protein] C-acyltransferase (decarboxylating) (rxn05347_c), EC 2.3.1.179, 2.3.1.180, 2.3.1.41
   Malonyl-acyl-carrierprotein- + Acetyl-ACP -> CO2 + Acetoacetyl-ACP + ACP  (cytosol)
   Genes: (267818_._5_._peg_._1816 or 267818_._5_._peg_._2328) and 267818_._5_._peg_._1820

8. hexanoyl-[acyl-carrier protein]:malonyl-[acyl-carrier-protein] C-acyltransferase (decarboxylating) (rxn05350_c), EC 2.3.1.179, 2.3.1.180, 2.3.1.41
   H+ + Hexanoyl-ACP + Malonyl-acyl-carrierprotein- -> CO2 + 3-oxooctanoyl-acp + ACP  (cytosol)
   Genes: (267818_._5_._peg_._1816 or 267818_._5_._peg_._2328) and 267818_._5_._peg_._1820

9. Decanoyl-[acyl-carrier protein]:malonyl-[acyl-carrier-protein] C-acyltransferase (decarboxylating) (rxn05348_c), EC 2.3.1.179, 2.3.1.180, 2.3.1.41
   Decanoyl-ACP + Malonyl-acyl-carrierprotein- -> CO2 + 3-oxododecanoyl-acp + ACP  (cytosol)
   Genes: (267818_._5_._peg_._1816 or 267818_._5_._peg_._2328) and 267818_._5_._peg_._1820

10. Tetradecanoyl-[acyl-carrier protein]:malonyl-[acyl-carrier-protein] C-acyltransferase (decarboxylating) (rxn05344_c), EC 2.3.1.179, 2.3.1.180, 2.3.1.41
   Myristoyl-ACP + Malonyl-acyl-carrierprotein- -> CO2 + 3-oxohexadecanoyl-acp + ACP  (cytosol)
   Genes: (267818_._5_._peg_._1816 or 267818_._5_._peg_._2328) and 267818_._5_._peg_._1820

11. Octanoyl-[acyl-carrier protein]:malonyl-[acyl-carrier-protein] C-acyltransferase (decarboxylating) (rxn05343_c), EC 2.3.1.179, 2.3.1.180, 2.3.1.41
   Octanoyl-ACP + Malonyl-acyl-carrierprotein- -> CO2 + 3-oxodecanoyl-acp + ACP  (cytosol)
   Genes: (267818_._5_._peg_._1816 or 267818_._5_._peg_._2328) and 267818_._5_._peg_._1820

12. Decanoyl-[acyl-carrier protein]:malonyl-CoA C-acyltransferase(decarboxylating, oxoacyl- and enoyl-reducing) (rxn05327_c), EC 1.3.1.9, 2.3.1.86
   NADH + 2 H+ + (2E)-Decenoyl-[acp] -> NAD + Decanoyl-ACP  (cytosol)
   Genes: 267818_._5_._peg_._1810

13. Butyryl-[acyl-carrier protein]:malonyl-CoA C-acyltransferase(decarboxylating, oxoacyl- and enoyl-reducing) (rxn05322_c), EC 1.3.1.9, 2.3.1.86
   NADH + 2 H+ + But-2-enoyl-[acyl-carrier protein] -> NAD + Butyryl-ACP  (cytosol)
   Genes: 267818_._5_._peg_._1810

14. rxn07579 (rxn07579_c), EC 1.3.1.-, 1.3.1.9
   NADH + H+ + (2E)-Octadecenoyl-[acp] <-> NAD + Stearoyl-[acyl-carrier protein]  (cytosol)
   Genes: 267818_._5_._peg_._1810

15. Octanoyl-[acyl-carrier protein]:malonyl-CoA C-acyltransferase(decarboxylating, oxoacyl- and enoyl-reducing) (rxn05325_c), EC 1.3.1.9, 2.3.1.86
   NADH + H+ + (2E)-Octenoyl-[acp] -> NAD + Octanoyl-ACP  (cytosol)
   Genes: 267818_._5_._peg_._1810

16. Hexadecanoyl-[acyl-carrier protein]:malonyl-CoA C-acyltransferase(decarboxylating, oxoacyl- and enoyl-reducing) (rxn05328_c), EC 1.3.1.9, 2.3.1.86
   NADH + H+ + (2E)-Hexadecenoyl-[acp] -> NAD + hexadecanoyl-acp  (cytosol)
   Genes: 267818_._5_._peg_._1810

17. Tetradecanoyl-[acyl-carrier protein]:malonyl-CoA C-acyltransferase(decarboxylating, oxoacyl- and enoyl-reducing) (rxn05323_c), EC 1.3.1.9, 2.3.1.86
   NADH + 2 H+ + (2E)-Tetradecenoyl-[acp] -> NAD + Myristoyl-ACP  (cytosol)
   Genes: 267818_._5_._peg_._1810

18. Hexanoyl-[acyl-carrier protein]:malonyl-CoA C-acyltransferase(decarboxylating, oxoacyl- and enoyl-reducing) (rxn05326_c), EC 1.3.1.9, 2.3.1.86
   NADH + H+ + (2E)-Hexenoyl-[acp] -> NAD + Hexanoyl-ACP  (cytosol)
   Genes: 267818_._5_._peg_._1810

Genes: 267818_._5_._peg_._1816, 267818_._5_._peg_._2328, 267818_._5_._peg_._1820, 267818_._5_._peg_._1810, 267818_._5_._peg_._1818